A KEGG organism pathway
Organism: Pseudarthrobacter sp. Fe7 (Prokaryotes > Bacteria > Actinomycetota > Pseudarthrobacter)
Derived from the reference map by orthology, which does not show that the pathway is active here.
Only part of this genome's gene assignments is listed here.

## Reactions
- Glutaryl-CoA => Crotonoyl-CoA. Glutaryl-CoA + Electron-transferring flavoprotein <=> Crotonoyl-CoA + Reduced electron-transferring flavoprotein + CO2 (R02488, EC 1.3.8.6). Catalysed by glutaryl-CoA dehydrogenase: NG819_01830.
- Acetoacetyl-CoA => Acetyl-CoA. 2 Acetyl-CoA <=> CoA + Acetoacetyl-CoA (R00238, EC 2.3.1.9). Catalysed by acetyl-CoA C-acetyltransferase: NG819_01005, NG819_13845.

The pathway described above: Lysine degradation - Pseudarthrobacter sp. Fe7
KEGG pathway psfe00310
Class: Metabolism > Amino acid metabolism
